AGORA2 Escherichia coli B093: Fatty acid oxidation
Organism: Escherichia coli B093
21 reactions and 22 genes.

reaction | equation | compartment | EC | gene rule | PMID
acetyl-CoA C-acyltransferase (butanoyl-CoA) (r) | Acetyl-CoA + Butanoyl-CoA <=> 3-Oxohexanoyl-CoA + Coenzyme A | cytosol | 2.3.1.16 | (WP_000438699.1 or ESNG_RS10320 or ESNG_RS12700 or ESNG_RS05505 or WP_000531921.1) or (WP_000656025.1 or WP_000786532.1 or ESNG_RS19350 or ESNG_RS12700 or ESNG_RS10320 or ESNG_RS05505) | -
acetyl-CoA C-acyltransferase (hexanoyl-CoA) (r) | Acetyl-CoA + Hexanoyl-CoA (n-C6:0CoA) <=> 3-Oxooctanoyl-CoA + Coenzyme A | cytosol | 2.3.1.16 | WP_000438699.1 or WP_000531921.1 or ESNG_RS10320 or ESNG_RS12700 or ESNG_RS05505 | -
acetyl-CoA C-acyltransferase (octanoyl-CoA) (r) | Acetyl-CoA + Octanoyl-CoA (n-C8:0CoA) <=> 3-Oxodecanoyl-CoA + Coenzyme A | cytosol | 2.3.1.16 | WP_000438699.1 or WP_000531921.1 or ESNG_RS05505 or ESNG_RS10320 or ESNG_RS12700 | -
acetyl-CoA C-acyltransferase (decanoyl-CoA) (r) | Acetyl-CoA + Decanoyl-CoA (n-C10:0CoA) <=> 3-Oxododecanoyl-CoA + Coenzyme A | cytosol | 2.3.1.16 | WP_000438699.1 or ESNG_RS05505 or ESNG_RS10320 or ESNG_RS12700 or WP_000531921.1 | -
acetyl-CoA C-acyltransferase (dodecanoyl-CoA) (r) | Acetyl-CoA + Dodecanoyl-CoA (n-C12:0CoA) <=> 3-Oxotetradecanoyl-CoA + Coenzyme A | cytosol | 2.3.1.16 | ESNG_RS05505 or ESNG_RS10320 or ESNG_RS12700 or WP_000531921.1 or WP_000438699.1 | -
acetyl-CoA C-acyltransferase (tetradecanoyl-CoA) (r) | Acetyl-CoA + Tetradecanoyl-CoA (n-C14:0CoA) <=> 3-oxopalmitoyl-CoA(4-) + Coenzyme A | cytosol | 2.3.1.16 | WP_000438699.1 or WP_000531921.1 or ESNG_RS10320 or ESNG_RS12700 or ESNG_RS05505 | -
O-Acylcarnitine acylhydrolase | Water + O-Acylcarnitine <=> R total + L-Carnitine + proton | cytosol | - | ESNG_RS20615 or WP_000815439.1 | -
crotonobetainyl-CoA: carnitine CoA transferase | L-Carnitine + crotonobetainyl-CoA <=> L-Carnitinyl-CoA + crotonobetaine | cytosol | 2.8.3.21 | ESNG_RS18695 | -
Butyrobetainyl-CoA conversion to crotonobetainyl-CoA | gamma-butyrobetainyl-CoA + Nicotinamide adenine dinucleotide <=> crotonobetainyl-CoA + proton + Nicotinamide adenine dinucleotide - reduced | cytosol | - | - | -
Acylcoa Hydrolase, Cis, Cis-11, 14-Eicosadienoyl Coenzyme A | cis,cis-11,14-eicosadienoyl-CoA + Water => Coenzyme A + Cis,Cis-11,14-Eicosadienoic Acid + proton | cytosol | - | WP_000425426.1 or ESNG_RS02255 or ESNG_RS09950 | -
(13Z,16Z)-Docosadi-13,16-enoyl-CoA hydrolase | (13Z,16Z)-Docosadi-13,16-enoyl-CoA + Water <=> Coenzyme A + 13,16-Docosadienoic acid + 2 proton | cytosol | - | ESNG_RS09950 or WP_000425426.1 or ESNG_RS02255 | -
fatty-acyl-ACP hydrolase | Water + Octanoyl-ACP (n-C8:0ACP) => acyl carrier protein + proton + octanoate (n-C8:0) | cytosol | 3.1.2.21 | WP_000425426.1 or ESNG_RS02255 or ESNG_RS09950 | -
Acetyl Coenzyme A Acp Transacylase | acyl carrier protein + Acetyl-CoA <=> Acetyl-ACP + Coenzyme A | cytosol | 2.3.1.38 | ESNG_RS17255 and ESNG_RS17235 | -
fatty-acyl-ACP hydrolase | Decanoyl-ACP (n-C10:0ACP) + Water <=> acyl carrier protein + caprate + proton | cytosol | - | ESNG_RS09950 or WP_000425426.1 or ESNG_RS02255 | -
Malonyl Coenzyme A-Acp Transacylase | acyl carrier protein + Malonyl-CoA <=> Coenzyme A + Malonyl-[acyl-carrier protein] | cytosol | 2.3.1.85 | ESNG_RS17240 or WP_000191356.1 | -
(3S)-3-Hydroxyacyl-CoA:NAD+ oxidoreductase | (S)-3-Hydroxyacyl-CoA + Nicotinamide adenine dinucleotide <=> 3-Oxoacyl-CoA + proton + Nicotinamide adenine dinucleotide - reduced | cytosol | - | ESNG_RS05500 | -
Palmitoyl Coenzyme A Hydrolase | clupanodonyl CoA + Water => clupanodonic acid + Coenzyme A + proton | cytosol | 3.1.2.2 | ESNG_RS09950 or ESNG_RS02255 or WP_000425426.1 | -
Palmitoyl Coenzyme A Hydrolase | 11Z,14Z,17Z-Eicosatrienoyl Coenzyme A + Water => 11,14,17-Eicosatrienoic acid + Coenzyme A + proton | cytosol | 3.1.2.2 | WP_000425426.1 or ESNG_RS02255 or ESNG_RS09950 | -
Palmitoyl Coenzyme A Hydrolase | adrenyl coenzyme A + Water => adrenic acid + Coenzyme A + proton | cytosol | 3.1.2.2 | WP_000425426.1 or ESNG_RS02255 or ESNG_RS09950 | -
Palmitoyl-CoA:retinol O-acyltransferase | O2 + Palmitoyl-CoA (n-C16:0CoA) + All-trans-Retinol => Retinyl Palmitate + Coenzyme A + Water | cytosol | - | ESNG_RS12465 or WP_000583006.1 | -
(5-Glutamyl)-Peptide:Amino-Acid 5-Glutamyltransferase Arachidonic Acid Metabolism | Water + leukotriene C4(2-) <=> L-glutamate + Leukotriene D4 | cytosol | 3.4.19.14 | WP_000513761.1 | -

Genes: WP_000438699.1, ESNG_RS10320, ESNG_RS12700, ESNG_RS05505, WP_000531921.1, WP_000656025.1, WP_000786532.1, ESNG_RS19350, ESNG_RS20615, WP_000815439.1, ESNG_RS17255, ESNG_RS17235, WP_000425426.1, ESNG_RS02255, ESNG_RS09950, ESNG_RS18695, ESNG_RS05500, ESNG_RS17240, WP_000191356.1, ESNG_RS12465, WP_000583006.1, WP_000513761.1